Path2Models BMID000000140392: Biotin metabolism
Organism: Desulfomicrobium baculatum (strain DSM 4028 / VKM B-1378)
16 reactions and 14 genes.
The model assigns no subsystems; reactions are grouped by the KEGG pathway of their KEGG reaction, so a group may be only a fragment of its pathway. Arrows are two-way because the pipeline did not curate directions.

- H(+) + AMP + Holo-[carboxylase] <-> biotinyl-5'-AMP + Apo-[carboxylase] in the intracellular. Biotinyl-5'-AMP:apo-[carboxylase] ligase (AMP-forming) (EC 6.3.4.10, 6.3.4.11, 6.3.4.15, 6.3.4.9), encoded by Dbac_0872.
- H(+) + ATP + biotin <-> diphosphate(3-) + biotinyl-5'-AMP in the intracellular. biotin:CoA ligase (AMP-forming) (EC 6.2.1.11, 6.3.4.10, 6.3.4.11, 6.3.4.15, 6.3.4.9), encoded by Dbac_0872.
- diphosphate(3-) + AMP + pimeloyl-CoA(5-) <-> CoA + pimelate(2-) + ATP in the intracellular. 6-Carboxyhyxanoate:CoA ligase (AMP-forming) (EC 6.2.1.14), encoded by MetaCyc_GI50_1152_MONOMER.
- 2 H(+) + dethiobiotin(1-) + 2 S-adenosyl-L-methionine + 2 e(-) + a sulfur acceptor <-> biotin + 2 5'-deoxyadenosine + 2 L-methionine zwitterion in the intracellular. dethiobiotin:sulfur sulfurtransferase (EC 2.8.1.6), encoded by Dbac_1124.
- 3 H(+) + dethiobiotin(1-) + ADP + phosphate <-> 7,8-diaminononanoate cation + CO(2) + ATP in the intracellular. 7,8-Diaminononanoate:carbon-dioxide cyclo-ligase (EC 6.3.3.3), encoded by Dbac_1117 or MetaCyc_GI50_1151_MONOMER.
- H(+) + L-alanine zwitterion + pimeloyl-CoA(5-) <-> 8-amino-7-oxononanoic acid zwitterion + CoA + CO(2) in the intracellular. 6-Carboxyhexanoyl-CoA:L-alanine C-carboxyhexanoyltransferase (decarboxylating) (EC 2.3.1.47), encoded by Dbac_1118 or MetaCyc_GI50_1152_MONOMER.
- 8-amino-7-oxononanoic acid zwitterion + S-adenosyl-L-methionine <-> 7,8-diaminononanoate cation + S-adenosyl-4-methylthio-2-oxobutanoate in the intracellular. S-Adenosyl-L-methionine:8-amino-7-oxononanoate aminotransferase (EC 2.6.1.62), encoded by Dbac_2718 or MetaCyc_GI50_2772_MONOMER.
- 8-amino-7-oxononanoic acid zwitterion + CO(2) + holo-[acyl-carrier protein] <-> Pimelyl-[acyl-carrier protein] + L-alanine zwitterion in the intracellular. RXN-11484.c (EC 2.3.1.47), encoded by Dbac_1118.
- CO(2) + holo-[acyl-carrier protein] + 3-Ketopimeloyl-[acp] methyl ester <-> carboxyacetyl-[acyl-carrier protein] + Glutaryl-[acp] methyl ester in the intracellular. glutaryl-[acp]-methyl-ester:malonyl-[acyl-carrier protein] C-acyltransferase (decarboxylating) (EC 2.3.1.179, 2.3.1.41), encoded by Dbac_1120 or Dbac_0065.
- H(+) + NADPH + Enoylglutaryl-[acp] methyl ester <-> NADP(+) + Glutaryl-[acp] methyl ester in the intracellular. glutaryl-[acp]-methyl-ester:NADP+ oxidoreductase (EC 1.3.1.10), encoded by Dbac_0307.
- H(+) + NADPH + 3-Ketoglutaryl-[acp] methyl ester <-> NADP(+) + 3-Hydroxyglutaryl-[acp] methyl ester in the intracellular. 3-hydroxyglutaryl-[acp]-methyl-ester:NADP+ oxidoreductase (EC 1.1.1.100), encoded by Dbac_0067 or Dbac_1122.
- H2O + Enoylglutaryl-[acp] methyl ester <-> 3-Hydroxyglutaryl-[acp] methyl ester in the intracellular. 3-hydroxyglutaryl-[acp]-methyl-ester hydro-lyase (EC 4.2.1.59), encoded by Dbac_3378.
- H(+) + NADPH + 3-Ketopimeloyl-[acp] methyl ester <-> NADP(+) + 3-Hydroxypimeloyl-[acp] methyl ester in the intracellular. 3-hydroxypimeloyl-[acp]-methyl-ester:NADP+ oxidoreductase (EC 1.1.1.100), encoded by Dbac_0067 or Dbac_1122.
- H2O + Enoylpimeloyl-[acp] methyl ester <-> 3-Hydroxypimeloyl-[acp] methyl ester in the intracellular. 3-hydroxypimeloyl-[acp]-methyl-ester hydro-lyase (EC 4.2.1.59), encoded by Dbac_3378.
- H(+) + NADPH + Enoylpimeloyl-[acp] methyl ester <-> Pimelyl-[acyl-carrier protein] methyl ester + NADP(+) in the intracellular. pimelyl-[acyl-carrier protein]-methyl-ester:NADP+ oxidoreductase (EC 1.3.1.10), encoded by Dbac_0307.
- CO(2) + holo-[acyl-carrier protein] + 3-Ketoglutaryl-[acp] methyl ester <-> carboxyacetyl-[acyl-carrier protein] + Malonyl-[acp] methyl ester in the intracellular. malonyl-[acyl-carrier protein]-methyl-ester:malonyl-[acyl-carrier protein] C-acyltransferase (EC 2.3.1.179, 2.3.1.41), encoded by Dbac_1120 or Dbac_0065.